GCF_964249795.1 (pascalaldo/bigg_models_data): Transport (part 2 of 2)
Organism: an organism or community that the file does not name
122 reactions and 172 genes.
The model file names no subsystems; reactions are grouped by the subsystem or pathway that their identifiers have in BiGG, VMH, KEGG or MetaCyc, so a group may be only a fragment of its pathway.

62. L leucine reversible transport via proton symport (LEUt2r)
   H+ [extracellular space] + L-Leucine [extracellular space] → H+ [cytosol] + L-Leucine [cytosol]
   Genes: CLOINNGCF_964249795_09010 or CLOINNGCF_964249795_22130 or (CLOINNGCF_964249795_09005 and CLOINNGCF_964249795_09010)
   MetaNetX MNXR101055

63. Tripeptide transport (LYSGLUGLYtr)
   ATP [cytosol] + H2O [cytosol] + Lysine-glutamine-glycine tripeptide [extracellular space] → ADP [cytosol] + H+ [cytosol] + Lysine-glutamine-glycine tripeptide [cytosol] + Phosphate [cytosol]

64. MALTHPabc
   ATP [cytosol] + H2O [cytosol] + Maltoheptaose [extracellular space] → ADP [cytosol] + H+ [cytosol] + Maltoheptaose [cytosol] + Phosphate [cytosol]
   Genes: CLOINNGCF_964249795_09020
   MetaNetX MNXR101352

65. Maltohexaose transport via ABC system (MALTHXabc)
   ATP [cytosol] + H2O [cytosol] + Maltohexaose [extracellular space] → ADP [cytosol] + H+ [cytosol] + Maltohexaose [cytosol] + Phosphate [cytosol]
   Genes: CLOINNGCF_964249795_08890
   MetaNetX MNXR101353

66. Maltotriose transport via ABC system (MALTTRabc), EC 3.6.3
   ATP [cytosol] + H2O [cytosol] + Maltotriose [extracellular space] → ADP [cytosol] + H+ [cytosol] + Maltotriose [cytosol] + Phosphate [cytosol]
   Genes: CLOINNGCF_964249795_08890
   MetaNetX MNXR101358

67. Maltose transport via ABC system (MALTabc), EC 3.6.3.19
   ATP [cytosol] + H2O [cytosol] + Maltose [extracellular space] → ADP [cytosol] + H+ [cytosol] + Maltose [cytosol] + Phosphate [cytosol]
   Genes: CLOINNGCF_964249795_08890 or CLOINNGCF_964249795_08905 or CLOINNGCF_964249795_09020 or (CLOINNGCF_964249795_00285 and CLOINNGCF_964249795_08620 and CLOINNGCF_964249795_08625)
   Rhea 22132, 22133; MetaNetX MNXR101362

68. Maltose transport via PEP:Pyr PTS (MALTpts)
   Maltose [extracellular space] + Phosphoenolpyruvate [cytosol] → Maltose 6'-phosphate [cytosol] + Pyruvate [cytosol]
   Genes: (CLOINNGCF_964249795_07410 and CLOINNGCF_964249795_11530) or (CLOINNGCF_964249795_00870 and CLOINNGCF_964249795_04630 and CLOINNGCF_964249795_18590) or (CLOINNGCF_964249795_00870 and CLOINNGCF_964249795_13125 and CLOINNGCF_964249795_13910 and CLOINNGCF_964249795_18590)
   MetaNetX MNXR101363

69. Malate HNa lactate antiporter (MALt10)
   2 H+ [extracellular space] + L-Lactate [cytosol] + L-Malate [extracellular space] + Sodium [cytosol] → 2 H+ [cytosol] + L-Lactate [extracellular space] + L-Malate [cytosol] + Sodium [extracellular space]
   Genes: CLOINNGCF_964249795_14590
   MetaNetX MNXR101369

70. Na+/malate symporter (MALt5)
   L-Malate [extracellular space] + Sodium [extracellular space] → L-Malate [periplasm] + Sodium [periplasm]
   MetaNetX MNXR101368

71. D-mannose transport via PEP:Pyr PTS (MANpts)
   D-Mannose [extracellular space] + Phosphoenolpyruvate [cytosol] → D-Mannose 6-phosphate [cytosol] + Pyruvate [cytosol]
   Genes: (CLOINNGCF_964249795_00195 and CLOINNGCF_964249795_13890) or (CLOINNGCF_964249795_04485 and CLOINNGCF_964249795_06350) or (CLOINNGCF_964249795_13890 and CLOINNGCF_964249795_18170) or (CLOINNGCF_964249795_00870 and CLOINNGCF_964249795_07660 and CLOINNGCF_964249795_18590) or (CLOINNGCF_964249795_00870 and CLOINNGCF_964249795_13135 and CLOINNGCF_964249795_18590) or (CLOINNGCF_964249795_00870 and CLOINNGCF_964249795_13140 and CLOINNGCF_964249795_18590) or (CLOINNGCF_964249795_00870 and CLOINNGCF_964249795_13145 and CLOINNGCF_964249795_18590) or (CLOINNGCF_964249795_06780 and CLOINNGCF_964249795_06785 and CLOINNGCF_964249795_11800) or (CLOINNGCF_964249795_00200 and CLOINNGCF_964249795_00870 and CLOINNGCF_964249795_13910 and CLOINNGCF_964249795_18590) or (CLOINNGCF_964249795_07890 and CLOINNGCF_964249795_14675 and CLOINNGCF_964249795_18785 and CLOINNGCF_964249795_21410) or (CLOINNGCF_964249795_07990 and CLOINNGCF_964249795_11610 and CLOINNGCF_964249795_16260 and CLOINNGCF_964249795_16265) or (CLOINNGCF_964249795_13025 and CLOINNGCF_964249795_13030 and CLOINNGCF_964249795_13035 and CLOINNGCF_964249795_13045)
   MetaNetX MNXR101401

72. L-Methionine S-oxide transport via ABC system (METSOX1abc)
   ATP [cytosol] + H2O [cytosol] + L-Methionine Sulfoxide [extracellular space] → ADP [cytosol] + H+ [cytosol] + L-Methionine Sulfoxide [cytosol] + Phosphate [cytosol]
   Genes: CLOINNGCF_964249795_11690

73. L-Methionine R-oxide transport via ABC system (METSOX2abc)
   ATP [cytosol] + H2O [cytosol] + L-methionine-R-sulfoxide [extracellular space] → ADP [cytosol] + H+ [cytosol] + L-methionine-R-sulfoxide [cytosol] + Phosphate [cytosol]
   Genes: CLOINNGCF_964249795_11690

74. L methionine S oxide transport via ABC system (METSabc)
   ATP [cytosol] + H2O [cytosol] + L Methionine S oxide [extracellular space] → ADP [cytosol] + H+ [cytosol] + L Methionine S oxide [cytosol] + Phosphate [cytosol]
   Genes: CLOINNGCF_964249795_11700 or CLOINNGCF_964249795_20395
   MetaNetX MNXR101482

75. L-methionine transport via ABC system (METabc)
   ATP [cytosol] + H2O [cytosol] + L-Methionine [extracellular space] → ADP [cytosol] + H+ [cytosol] + L-Methionine [cytosol] + Phosphate [cytosol]
   Genes: CLOINNGCF_964249795_06420 or CLOINNGCF_964249795_06425 or CLOINNGCF_964249795_11700 or CLOINNGCF_964249795_20395 or CLOINNGCF_964249795_21150 or (CLOINNGCF_964249795_11690 and CLOINNGCF_964249795_21150) or (CLOINNGCF_964249795_11695 and CLOINNGCF_964249795_11700)
   Rhea 29779, 29780; MetaNetX MNXR101489

76. Magnesium transport in/out via permease (no H+) (MGt5)
   Magnesium [cytosol] ⇌ Magnesium [extracellular space]
   Genes: CLOINNGCF_964249795_01300 or CLOINNGCF_964249795_12090 or CLOINNGCF_964249795_15865 or CLOINNGCF_964249795_16945 or CLOINNGCF_964249795_20170
   Rhea 29827, 29828; MetaNetX MNXR101507

77. Mannitol transport via PEP:Pyr PTS (MNLpts)
   D-Mannitol [extracellular space] + Phosphoenolpyruvate [cytosol] → D-Mannitol 1-phosphate [cytosol] + Pyruvate [cytosol]
   Genes: CLOINNGCF_964249795_09265 or (CLOINNGCF_964249795_00870 and CLOINNGCF_964249795_18590) or (CLOINNGCF_964249795_00870 and CLOINNGCF_964249795_09260 and CLOINNGCF_964249795_18590) or (CLOINNGCF_964249795_00870 and CLOINNGCF_964249795_09265 and CLOINNGCF_964249795_18590)
   MetaNetX MNXR101677

78. Manganese transport via ABC system (MNabc), EC 3.6.3.35
   ATP [cytosol] + H2O [cytosol] + Manganese [extracellular space] → ADP [cytosol] + H+ [cytosol] + Manganese [cytosol] + Phosphate [cytosol]
   Genes: CLOINNGCF_964249795_01915 or CLOINNGCF_964249795_05180 or CLOINNGCF_964249795_18460
   Rhea 17365, 17366; MetaNetX MNXR101680

79. Methanesulfonate transport via ABC system (MSO3abc)
   ATP [cytosol] + H2O [cytosol] + Methanesulfonate [extracellular space] → ADP [cytosol] + H+ [cytosol] + Methanesulfonate [cytosol] + Phosphate [cytosol]
   Genes: CLOINNGCF_964249795_12935
   MetaNetX MNXR101741

80. Sodium proton antiporter (H:NA is 2) (NAt3_2)
   2 H+ [extracellular space] + Sodium [cytosol] → 2 H+ [cytosol] + Sodium [extracellular space]
   Genes: CLOINNGCF_964249795_19725
   Rhea 29251, 29252; MetaNetX MNXR101915

81. Phosphate transport via ABC system (PIabc), EC 3.6.3.27
   ATP [cytosol] + H2O [cytosol] + Phosphate [extracellular space] → ADP [cytosol] + H+ [cytosol] + 2 Phosphate [cytosol]
   Genes: CLOINNGCF_964249795_00695 or CLOINNGCF_964249795_03690 or CLOINNGCF_964249795_03695 or CLOINNGCF_964249795_03700 or CLOINNGCF_964249795_08090 or (CLOINNGCF_964249795_03690 and CLOINNGCF_964249795_03705)
   Rhea 24440, 24441; MetaNetX MNXR102870

82. Tripeptide Opp3 transport (PROHISGLUtr)
   ATP [cytosol] + H2O [cytosol] + Proline-histidine-glutamine tripeptide [extracellular space] → ADP [cytosol] + H+ [cytosol] + Phosphate [cytosol] + Proline-histidine-glutamine tripeptide [cytosol]
   Genes: CLOINNGCF_964249795_18275

83. L-proline transport via ABC system (PROabc)
   ATP [cytosol] + H2O [cytosol] + L-Proline [extracellular space] → ADP [cytosol] + H+ [cytosol] + Phosphate [cytosol] + L-Proline [cytosol]
   Genes: CLOINNGCF_964249795_06420 or CLOINNGCF_964249795_06425 or CLOINNGCF_964249795_13600 or CLOINNGCF_964249795_20395 or (CLOINNGCF_964249795_07455 and CLOINNGCF_964249795_13605)
   Rhea 29815, 29816; MetaNetX MNXR103210

84. Putrescine transport via ABC system (PTRCabc), EC 3.6.3.31
   ATP [cytosol] + H2O [cytosol] + Putrescine [extracellular space] → ADP [cytosol] + H+ [cytosol] + Phosphate [cytosol] + Putrescine [cytosol]
   Genes: CLOINNGCF_964249795_10185 or CLOINNGCF_964249795_14520 or (CLOINNGCF_964249795_13375 and CLOINNGCF_964249795_22175) or (CLOINNGCF_964249795_14520 and CLOINNGCF_964249795_22175) or (CLOINNGCF_964249795_22165 and CLOINNGCF_964249795_22170 and CLOINNGCF_964249795_22175)
   Rhea 29995, 29996; MetaNetX MNXR103338

85. Raffinose transport in via proton symport (RAFFINt2)
   H+ [extracellular space] + Raffinose [extracellular space] → H+ [cytosol] + Raffinose [cytosol]
   MetaNetX MNXR103416

86. Riboflavin transport in via proton symport (RIBFLVt2)
   H+ [extracellular space] + Riboflavin C17H20N4O6 [extracellular space] → H+ [cytosol] + Riboflavin C17H20N4O6 [cytosol]
   Genes: CLOINNGCF_964249795_22040 or (CLOINNGCF_964249795_14475 and CLOINNGCF_964249795_14480 and CLOINNGCF_964249795_14485)
   MetaNetX MNXR104030

87. Salicin transport via PEP:Pyr PTS (SALCpts)
   Phosphoenolpyruvate [cytosol] + Salicin [extracellular space] → Pyruvate [cytosol] + Salicin 6-phosphate [cytosol]
   Genes: CLOINNGCF_964249795_07410 or (CLOINNGCF_964249795_00870 and CLOINNGCF_964249795_18590) or (CLOINNGCF_964249795_00870 and CLOINNGCF_964249795_14455 and CLOINNGCF_964249795_18590)
   MetaNetX MNXR104266

88. Tripeptide transport (SERGLUGLNtr)
   ATP [cytosol] + H2O [cytosol] + Serine-glutamine-glycine tripeptide [extracellular space] → ADP [cytosol] + H+ [cytosol] + Phosphate [cytosol] + Serine-glutamine-glycine tripeptide [cytosol]
   Genes: CLOINNGCF_964249795_18275

89. Siderophore Mediated Iron Acquisition: Staphyloferrin B transport via ABC (SMIA2abc)
   ATP [cytosol] + H2O [cytosol] + Iron bound extracellular staphyloferrin A [extracellular space] → ADP [cytosol] + Fe2+ [cytosol] + H+ [cytosol] + Phosphate [cytosol] + Staphyloferrin A [cytosol]
   Genes: CLOINNGCF_964249795_03085

90. Siderophore Mediated Iron Acquisition: Staphyloferrin A export (SMIA1Eabc)
   ATP [cytosol] + H2O [cytosol] + Staphyloferrin A [cytosol] → ADP [cytosol] + H+ [cytosol] + Phosphate [cytosol] + Staphyloferrin A [extracellular space]
   Genes: CLOINNGCF_964249795_03085

91. STFRNAt
   Staphyloferrin A [cytosol] → Staphyloferrin A [extracellular space]
   Genes: CLOINNGCF_964249795_22075

92. Sulfate transport in via proton symport (SO4t2)
   H+ [extracellular space] + Sulfate [extracellular space] → H+ [cytosol] + Sulfate [cytosol]
   Genes: CLOINNGCF_964249795_12195
   Rhea 28574, 28575; MetaNetX MNXR104466

93. Spermidine transport via ABC system (SPMDabc), EC 3.6.3.31
   ATP [cytosol] + H2O [cytosol] + Spermidine [extracellular space] → ADP [cytosol] + H+ [cytosol] + Phosphate [cytosol] + Spermidine [cytosol]
   Genes: CLOINNGCF_964249795_10185 or CLOINNGCF_964249795_22165 or CLOINNGCF_964249795_22175 or (CLOINNGCF_964249795_13375 and CLOINNGCF_964249795_22175) or (CLOINNGCF_964249795_14520 and CLOINNGCF_964249795_22175)
   Rhea 29999, 30000; MetaNetX MNXR104494

94. Sucrose transport via PEP:Pyr PTS (SUCpts)
   Phosphoenolpyruvate [cytosol] + Sucrose [extracellular space] → Pyruvate [cytosol] + Sucrose 6-phosphate [cytosol]
   Genes: (CLOINNGCF_964249795_00870 and CLOINNGCF_964249795_18590) or (CLOINNGCF_964249795_00870 and CLOINNGCF_964249795_09155 and CLOINNGCF_964249795_18590)
   MetaNetX MNXR104643

95. Sulfoacetate transport via ABC system (SULAabc)
   ATP [cytosol] + H2O [cytosol] + Sulfoacetate [extracellular space] → ADP [cytosol] + H+ [cytosol] + Phosphate [cytosol] + Sulfoacetate [cytosol]
   Genes: CLOINNGCF_964249795_12935
   MetaNetX MNXR104645

96. Sulfate transport via ABC system (SULabc), EC 3.6.3.25
   ATP [cytosol] + H2O [cytosol] + Sulfate [extracellular space] → ADP [cytosol] + H+ [cytosol] + Phosphate [cytosol] + Sulfate [cytosol]
   Genes: CLOINNGCF_964249795_10185 or CLOINNGCF_964249795_14520 or CLOINNGCF_964249795_16205
   Rhea 10192, 10193; MetaNetX MNXR104655

97. Sulfur diffusion (St)
   Sulfur [extracellular space] ⇌ Sulfur [cytosol]
   Genes: none (spontaneous)
   MetaNetX MNXR138845

98. Trehalose transport via PEP:Pyr PTS (TREpts), EC 2.7.1.69
   Phosphoenolpyruvate [cytosol] + Trehalose [extracellular space] → Pyruvate [cytosol] + Alpha,alpha'-Trehalose 6-phosphate [cytosol]
   Genes: CLOINNGCF_964249795_00870 and CLOINNGCF_964249795_18590
   MetaNetX MNXR104931

99. Uracil transport in via proton symport (URAt2)
   H+ [extracellular space] + Uracil [extracellular space] → H+ [cytosol] + Uracil [cytosol]
   Genes: CLOINNGCF_964249795_12535
   Rhea 29239, 29240; MetaNetX MNXR105148

100. L-valine transport via ABC system (VALabc)
   ATP [cytosol] + H2O [cytosol] + L-Valine [extracellular space] → ADP [cytosol] + H+ [cytosol] + Phosphate [cytosol] + L-Valine [cytosol]
   Genes: CLOINNGCF_964249795_06420 or CLOINNGCF_964249795_06425 or CLOINNGCF_964249795_20395 or (CLOINNGCF_964249795_18295 and CLOINNGCF_964249795_18300 and CLOINNGCF_964249795_18305 and CLOINNGCF_964249795_18310 and CLOINNGCF_964249795_18315)
   Rhea 29803, 29804; MetaNetX MNXR105187

101. L valine reversible transport via proton symport (VALt2r)
   H+ [extracellular space] + L-Valine [extracellular space] → H+ [cytosol] + L-Valine [cytosol]
   Genes: CLOINNGCF_964249795_09010 or CLOINNGCF_964249795_22130 or (CLOINNGCF_964249795_09005 and CLOINNGCF_964249795_09010)
   MetaNetX MNXR105188

102. Xanthine transport in via proton symport (XANt2)
   H+ [extracellular space] + Xanthine [extracellular space] → H+ [cytosol] + Xanthine [cytosol]
   Genes: CLOINNGCF_964249795_05160
   Rhea 29663, 29664; MetaNetX MNXR105227

103. D-xylose transport via ABC system (XYLabc)
   ATP [cytosol] + H2O [cytosol] + D-Xylose [extracellular space] → ADP [cytosol] + H+ [cytosol] + Phosphate [cytosol] + D-Xylose [cytosol]
   Genes: (CLOINNGCF_964249795_02700 and CLOINNGCF_964249795_02710) or (CLOINNGCF_964249795_00850 and CLOINNGCF_964249795_00855 and CLOINNGCF_964249795_00860)
   Rhea 29899, 29900; MetaNetX MNXR105268

104. D-xylose transport in via proton symport (XYLt2)
   H+ [extracellular space] + D-Xylose [extracellular space] → H+ [cytosol] + D-Xylose [cytosol]
   Genes: CLOINNGCF_964249795_08910
   Rhea 28959, 28960; MetaNetX MNXR105271

105. Zinc transport via ABC system (ZNabc), EC 3.6.3.5
   ATP [cytosol] + H2O [cytosol] + Zinc [extracellular space] → ADP [cytosol] + H+ [cytosol] + Phosphate [cytosol] + Zinc [cytosol]
   Genes: CLOINNGCF_964249795_00810 or CLOINNGCF_964249795_00930 or CLOINNGCF_964249795_01335 or CLOINNGCF_964249795_09300 or CLOINNGCF_964249795_16540 or (CLOINNGCF_964249795_00840 and CLOINNGCF_964249795_01920) or (CLOINNGCF_964249795_10630 and CLOINNGCF_964249795_16540)
   Rhea 29795, 29796; MetaNetX MNXR105281

106. Facilitated diffusion (r0963)
   Folate [extracellular space] → Folate [cytosol]
   Genes: CLOINNGCF_964249795_14475 and CLOINNGCF_964249795_14480 and CLOINNGCF_964249795_14485
   MetaNetX MNXR105408

107. Acetoin transport via ABC system (ACTNabc)
   R Acetoin [extracellular space] + ATP [cytosol] + H2O [cytosol] → R Acetoin [cytosol] + ADP [cytosol] + H+ [cytosol] + Phosphate [cytosol]
   Genes: CLOINNGCF_964249795_01970 or (CLOINNGCF_964249795_01975 and CLOINNGCF_964249795_04665 and CLOINNGCF_964249795_10805)
   MetaNetX MNXR95424

108. Acetoin efflux  via ABC system (ACTNabc1)
   R Acetoin [cytosol] + ATP [cytosol] + H2O [cytosol] → R Acetoin [extracellular space] + ADP [cytosol] + H+ [cytosol] + Phosphate [cytosol]
   Genes: CLOINNGCF_964249795_01975 and CLOINNGCF_964249795_04665 and CLOINNGCF_964249795_10805
   MetaNetX MNXR95425

109. Choline transport via ABC system (CHLabc)
   ATP [cytosol] + Choline [extracellular space] + H2O [cytosol] → ADP [cytosol] + Choline [cytosol] + H+ [cytosol] + Phosphate [cytosol]
   Genes: CLOINNGCF_964249795_13600 or CLOINNGCF_964249795_16710 or CLOINNGCF_964249795_21730 or (CLOINNGCF_964249795_13600 and CLOINNGCF_964249795_21480 and CLOINNGCF_964249795_21485)
   Rhea 38715, 38716; MetaNetX MNXR96691

110. T00114b (CHLabc_rev)
   ATP [cytosol] + Choline [cytosol] + H2O [cytosol] → ADP [cytosol] + Choline [extracellular space] + H+ [cytosol] + Phosphate [cytosol]

111. Cobalt (Co+2) transport via diffusion (extracellular to cytoplasm) (COBALTt5)
   Co2+ [cytosol] ⇌ Co2+ [extracellular space]
   Genes: CLOINNGCF_964249795_01300 or CLOINNGCF_964249795_12090 or CLOINNGCF_964249795_20170
   Rhea 28578, 28579; MetaNetX MNXR96821

112. Cobalt transport via ABC system (COabc)
   ATP [cytosol] + Co2+ [extracellular space] + H2O [cytosol] → ADP [cytosol] + Co2+ [cytosol] + H+ [cytosol] + Phosphate [cytosol]
   Genes: CLOINNGCF_964249795_08470 or (CLOINNGCF_964249795_00840 and CLOINNGCF_964249795_01920) or (CLOINNGCF_964249795_14475 and CLOINNGCF_964249795_14480 and CLOINNGCF_964249795_14485)
   Rhea 32779, 32780; MetaNetX MNXR96862

113. Copper transport via ABC system (Cuabc), EC 3.6.3.4
   ATP [cytosol] + Copper [extracellular space] + H2O [cytosol] → ADP [cytosol] + Copper [cytosol] + H+ [cytosol] + Phosphate [cytosol]
   Genes: CLOINNGCF_964249795_08765 or CLOINNGCF_964249795_13180
   Rhea 10376, 10377; MetaNetX MNXR96952

114. Copper export via ATPase (Cut1), EC 3.6.3.4
   ATP [cytosol] + Copper [cytosol] + H2O [cytosol] → ADP [cytosol] + Copper [extracellular space] + H+ [cytosol] + Phosphate [cytosol]
   Genes: CLOINNGCF_964249795_10260 or CLOINNGCF_964249795_13180
   Rhea 10376, 10377; MetaNetX MNXR96950

115. D-methionine transport via ABC system (METDabc)
   ATP [cytosol] + H2O [cytosol] + D-Methionine [extracellular space] → ADP [cytosol] + H+ [cytosol] + D-Methionine [cytosol] + Phosphate [cytosol]
   Genes: CLOINNGCF_964249795_11700 or CLOINNGCF_964249795_20395 or CLOINNGCF_964249795_21150 or (CLOINNGCF_964249795_11690 and CLOINNGCF_964249795_18645) or (CLOINNGCF_964249795_11690 and CLOINNGCF_964249795_18660) or (CLOINNGCF_964249795_11695 and CLOINNGCF_964249795_11700)
   Rhea 29767, 29768; MetaNetX MNXR101472

116. Methionine antiporter (METte)
   H+ [extracellular space] + D-Methionine [cytosol] → H+ [cytosol] + D-Methionine [extracellular space]
   Genes: CLOINNGCF_964249795_18705

117. Nickel transport via ABC system (NIabc), EC 3.6.3.24
   ATP [cytosol] + H2O [cytosol] + Nickel [extracellular space] → ADP [cytosol] + H+ [cytosol] + Nickel [cytosol] + Phosphate [cytosol]
   Genes: CLOINNGCF_964249795_00930 or CLOINNGCF_964249795_09300 or CLOINNGCF_964249795_18660 or (CLOINNGCF_964249795_00840 and CLOINNGCF_964249795_01920)
   Rhea 15557, 15558; MetaNetX MNXR101959

118. Nickel transport in/out via permease(noH+) (NIt5)
   Nickel [cytosol] ⇌ Nickel [extracellular space]
   Genes: CLOINNGCF_964249795_12090
   Rhea 29831, 29832; MetaNetX MNXR101958

119. D-ribose transport via ABC system (RIBabc), EC 3.6.3.17
   ATP [cytosol] + H2O [cytosol] + D-Ribose [extracellular space] → ADP [cytosol] + H+ [cytosol] + Phosphate [cytosol] + D-Ribose [cytosol]
   Genes: CLOINNGCF_964249795_02700 or CLOINNGCF_964249795_02705 or CLOINNGCF_964249795_09020 or CLOINNGCF_964249795_10630 or (CLOINNGCF_964249795_00270 and CLOINNGCF_964249795_02700) or (CLOINNGCF_964249795_00270 and CLOINNGCF_964249795_02700 and CLOINNGCF_964249795_02710) or (CLOINNGCF_964249795_00285 and CLOINNGCF_964249795_08620 and CLOINNGCF_964249795_08625)
   Rhea 29903, 29904; MetaNetX MNXR104034

120. D ribose transport out via ABC system (RIBabc1)
   ATP [cytosol] + H2O [cytosol] + D-Ribose [cytosol] → ADP [cytosol] + H+ [cytosol] + Phosphate [cytosol] + D-Ribose [extracellular space]
   Genes: CLOINNGCF_964249795_00270 and CLOINNGCF_964249795_02700
   Rhea 29903, 29904; MetaNetX MNXR104035

Boundary reactions, extracellular space, both ways: 4-Hydroxy-benzyl alcohol; L Arabinitol.